Biosynthesis of unsaturated fatty acids - Burkholderia thailandensis H0587
KEGG pathway btz01040
Organism: Burkholderia thailandensis H0587 (Prokaryotes > Bacteria > Betaproteobacteria > Burkholderia)
Derived from the reference map by orthology, which does not show that the pathway is active here.
Class: Metabolism > Lipid metabolism

## Reactions
* Palmitoyl-CoA => Hexadecanoic acid. Palmitoyl-CoA + H2O <=> CoA + Hexadecanoic acid (R01274, EC 3.1.2.2, 3.1.2.-). Catalysed by acyl-CoA thioesterase I: BTL_1808; acyl-CoA thioesterase: BTL_3129.
* Stearoyl-CoA => Oleoyl-CoA. Stearoyl-CoA + 2 Ferrocytochrome b5 + Oxygen + 2 H+ <=> Oleoyl-CoA + 2 Ferricytochrome b5 + 2 H2O (R02222, EC 1.14.19.1). Catalysed by stearoyl-CoA desaturase (Delta-9 desaturase): BTL_2926, BTL_5396, BTL_5399.
* Palmitoyl-CoA => Palmitoleoyl-CoA. Palmitoyl-CoA + 2 Ferrocytochrome b5 + Oxygen + 2 H+ <=> Palmitoleoyl-CoA + 2 Ferricytochrome b5 + 2 H2O (R12173, EC 1.14.19.1). Catalysed by stearoyl-CoA desaturase (Delta-9 desaturase): BTL_2926, BTL_5396, BTL_5399.
